One subsystem of . (ModelSEED/MicrobiomeNotebooks), a genome-scale metabolic model of Bilophila wadsworthia ATCC 49260: 16 reactions and 13 genes.
The model file names no subsystems; reactions are grouped by the subsystem or pathway that their identifiers have in BiGG, VMH, KEGG or MetaCyc, so a group may be only a fragment of its pathway.

1. LL-2,6-Diaminoheptanedioate 2-epimerase, EC 5.1.1.7
   LL-2,6-Diaminopimelate <=> meso-2,6-Diaminopimelate  (cytosol)
   Genes: MLHPCA_01840 or MLHPCA_17495

2. UDP-N-acetylmuramoyl-L-alanyl-D-glutamate:(L)-meso-2,6-diaminoheptanedioate gamma-ligase (ADP-forming), EC 6.3.2.13
   ATP + meso-2,6-Diaminopimelate + UDP-N-acetylmuramoyl-L-alanyl-D-glutamate => ADP + Phosphate + H+ + UDP-N-acetylmuramoyl-L-alanyl-D-gamma-glutamyl-meso-2-6-diaminopimelate  (cytosol)
   Genes: MLHPCA_15480

3. UDP-N-acetylmuramoyl-L-alanyl-D-glutamyl-meso-2,6-diaminoheptanedioate:D-alanyl-D-alanine ligase(ADP-forming), EC 6.3.2.10, 6.3.2.15
   ATP + Ala-Ala + UDP-N-acetylmuramoyl-L-alanyl-D-gamma-glutamyl-meso-2-6-diaminopimelate => ADP + Phosphate + H+ + UDP-N-acetylmuramoyl-L-alanyl-D-glutamyl-6-carboxy-L-lysyl-D-alanyl- D-alanine  (cytosol)
   Genes: MLHPCA_15475 or MLHPCA_15475

4. meso-2,6-diaminoheptanedioate:NADP+ oxidoreductase (deaminating), EC 1.4.1.16
   H2O + NADP + meso-2,6-Diaminopimelate <=> NADPH + NH3 + H+ + L-2-Amino-6-oxopimelate  (cytosol)
   Genes: MLHPCA_16930

5. rxn03012, EC 3.5.99.-
   L-2-Amino-6-oxopimelate => H2O + H+ + tetrahydrodipicolinate  (cytosol)

6. 2,3,4,5-Tetrahydrodipicolinate:NADP+ oxidoreductase, EC 1.3.1.26
   NADP + tetrahydrodipicolinate <=> NADPH + H+ + Dihydrodipicolinate  (cytosol)
   Genes: MLHPCA_12050

7. 2,3,4,5-tetrahydrodipicolinate:NADP+ 4-oxidoreductase
   H2O + NADP + tetrahydrodipicolinate <=> NADPH + H+ + (2S,4S)-4-Hydroxy-2,3,4,5-tetrahydrodipicolinate  (cytosol)
   Genes: MLHPCA_12050

8. 2,3,4,5-tetrahydrodipicolinate:NAD+ 4-oxidoreductase, EC 1.17.1.8
   H2O + NAD + tetrahydrodipicolinate <=> NADH + H+ + (2S,4S)-4-Hydroxy-2,3,4,5-tetrahydrodipicolinate  (cytosol)
   Genes: MLHPCA_12050

9. meso-2,6-diaminoheptanedioate carboxy-lyase (L-lysine-forming), EC 4.1.1.20
   H+ + meso-2,6-Diaminopimelate => CO2 + L-Lysine  (cytosol)
   Genes: MLHPCA_04595

10. (2R,3R)-3-methylornithine synthase, EC 5.4.99.58
   L-Lysine <=> (2R,3R)-2,5-diammonio-3-methylpentanoate  (cytosol)
   Genes: MLHPCA_18725

11. LL-2,6-diaminoheptanedioate:2-oxoglutarate aminotransferase, EC 2.6.1.83
   2-Oxoglutarate + LL-2,6-Diaminopimelate => H2O + L-Glutamate + H+ + tetrahydrodipicolinate  (cytosol)
   Genes: MLHPCA_01835

12. L-aspartate-4-semialdehyde hydro-lyase [adding pyruvate and cyclizing; (2S,4S)-4-hydroxy-2,3,4,5-tetrahydrodipicolinate-forming], EC 4.3.3.7
   Pyruvate + L-Aspartate4-semialdehyde => H2O + H+ + (2S,4S)-4-Hydroxy-2,3,4,5-tetrahydrodipicolinate  (cytosol)
   Genes: MLHPCA_04050 or MLHPCA_10235 or MLHPCA_16990

13. [c0]
   H2O + NAD + (2R,3R)-3-Methylornithinyl-N6-lysine <=> NADH + NH3 + H+ + (2R,3R)-3-methylglutamyl-5-semialdehyde-N6-lysine  (cytosol)
   Genes: MLHPCA_18735

14. acetyl-CoA:2-oxoglutarate C-acetyltransferase (thioester-hydrolysing, carboxymethyl forming), EC 2.3.3.14, 4.1.3.21
   H2O + Acetyl-CoA + 2-Oxoglutarate => CoA + H+ + Homocitrate  (cytosol)

15. 2-Hydroxybutane-1,2,4-tricarboxylate hydro-lyase, EC 4.2.1.114
   Homocitrate => cis-Homoaconitate + H2O  (cytosol)

16. Homoisocitrate hydro-lyase, EC 4.2.1.114, 4.2.1.36
   H2O + cis-Homoaconitate => Homoisocitrate  (cytosol)

Subsystem: Lysine biosynthesis